The Consensus Genome-Scale Metabolic Model of Yeast (hongzhonglu/digital_cell_course): Transport [erm, er]
Organism: Saccharomyces cerevisiae S288C
5 reactions and 1 gene.

reaction | equation | compartment | EC | gene rule | PMID
lignoceric acid transport, ER membrane-ER | lignoceric acid [endoplasmic reticulum membrane] ⇌ lignoceric acid [endoplasmic reticulum] | several | - | - | -
cerotic acid transport, ER membrane-ER | cerotic acid [endoplasmic reticulum membrane] ⇌ cerotic acid [endoplasmic reticulum] | several | - | - | -
ergosterol transport, ER-ER membrane | ergosterol [endoplasmic reticulum] ⇌ ergosterol [endoplasmic reticulum membrane] | several | - | - | -
phosphate transport, ER-ER membrane | phosphate [endoplasmic reticulum] → phosphate [endoplasmic reticulum membrane] | several | - | - | -
Probable ATP-dependent permease | cholesterol [endoplasmic reticulum] ⇌ cholesterol [endoplasmic reticulum membrane] | several | - | ADP1 | -